Pathway: Sulfur cycle - Acyrthosiphon pisum (pea aphid)
KEGG pathway api01320
Organism: Acyrthosiphon pisum (pea aphid) (Eukaryotes > Animals > Insects > other Insecta)
Projected from a reference pathway through KEGG orthologs, so not all of it need apply to this organism.
Class: Pathway map

Sulfur is one of the six most common chemical elements CHNOPS that constitute living organisms. This map shows a biogeochemical cycle of sulfur compounds and how different microorganisms are responsible for chemical transformations under different environments including atmospheric, hydrospheric and lithospheric environments. Details of chemical reactions and responsible enzymes are shown in map00920 for Sulfur metabolism. Here chemical transformations are represented by KEGG modules, including sulfur reduction from elemental sulfur to hydrogen sulfide by sulfur-reducing bacteria and archaea, sulfide oxidation from hydrogen sulfide to elemental sulfur by sulfur-oxidizing phototrophs, sulfur oxidataion from thiosulfate to sulfate by sulfur-oxidizing chemotrophs, dissimilatory sulfate reduction by sulfate-reducing bacteria and archaea, and assimilatory sulfate reduction by both prokaryotes and eukaryotes excluding animals.

Reactions:
Sulfate => Adenylyl sulfate. ATP + Sulfate <=> Diphosphate + Adenylyl sulfate (R00529, EC 2.7.7.4). Catalysed by 3'-phosphoadenosine 5'-phosphosulfate synthase: 100168550, 100571797, 100571805, 107882139.
Adenylyl sulfate => 3'-Phosphoadenylyl sulfate. ATP + Adenylyl sulfate <=> ADP + 3'-Phosphoadenylyl sulfate (R00509, EC 2.7.1.25). Catalysed by 3'-phosphoadenosine 5'-phosphosulfate synthase: 100168550, 100571797, 100571805, 107882139.
